One subsystem of Mada106 (Talon-Jost/SynCom), a genome-scale metabolic model of an organism or community that the file does not name: 8 reactions and 5 genes.

1. glutathione gamma-glutamylaminopeptidase, EC 3.4.19.13
   H2O + GSH -> L-Glutamate + Cys-Gly  (cytosol)
   Genes: gnl_DSMZ_unitig_0_quiver_consensus_2013021_2011477

2. L-Cysteine hydrogen-sulfide-lyase (deaminating; pyruvate-forming), EC 4.4.1.1, 4.2.1.15
   H2O + L-Cysteine -> H+ + Pyruvate + NH3 + H2S  (cytosol)
   Genes: gnl_DSMZ_unitig_0_quiver_consensus_1153011_1154315 or gnl_DSMZ_unitig_0_quiver_consensus_1877737_1876727 or gnl_DSMZ_unitig_0_quiver_consensus_2509802_2508678 or gnl_DSMZ_unitig_0_quiver_consensus_958988_957942

3. L-Cystine L-Cysteine-lyase (deaminating), EC 4.4.1.1, 4.2.1.15
   H2O + L-Cystine <-> Pyruvate + NH3 + Thiocysteine  (cytosol)
   Genes: gnl_DSMZ_unitig_0_quiver_consensus_1153011_1154315 or gnl_DSMZ_unitig_0_quiver_consensus_1877737_1876727 or gnl_DSMZ_unitig_0_quiver_consensus_2509802_2508678 or gnl_DSMZ_unitig_0_quiver_consensus_958988_957942

4. Cystathionine L-homocysteine-lyase (deaminating), EC 4.4.1.13, 4.4.1.6, 4.4.1.8
   H2O + Cystathionine -> Pyruvate + NH3 + Homocysteine  (cytosol)
   Genes: gnl_DSMZ_unitig_0_quiver_consensus_1153011_1154315 or gnl_DSMZ_unitig_0_quiver_consensus_1877737_1876727 or gnl_DSMZ_unitig_0_quiver_consensus_2509802_2508678 or gnl_DSMZ_unitig_0_quiver_consensus_958988_957942

5. Selenocystathionine L-homocysteine-lyase (deaminating), EC 4.4.1.13, 4.4.1.6, 4.4.1.8
   H2O + Selenocystathionine -> Pyruvate + NH3 + Selenohomocysteine  (cytosol)
   Genes: gnl_DSMZ_unitig_0_quiver_consensus_1153011_1154315 or gnl_DSMZ_unitig_0_quiver_consensus_1877737_1876727 or gnl_DSMZ_unitig_0_quiver_consensus_2509802_2508678 or gnl_DSMZ_unitig_0_quiver_consensus_958988_957942

6. S-Alkyl-L-cysteine alkylthiol-lyase (deaminating), EC 4.4.1.13, 4.4.1.6, 4.4.1.8
   H2O + H+ + S-Alkyl-L-cysteine -> Pyruvate + NH3 + Alkyl thiol  (cytosol)
   Genes: gnl_DSMZ_unitig_0_quiver_consensus_1153011_1154315 or gnl_DSMZ_unitig_0_quiver_consensus_1877737_1876727 or gnl_DSMZ_unitig_0_quiver_consensus_2509802_2508678 or gnl_DSMZ_unitig_0_quiver_consensus_958988_957942

7. RS-CH2-CH(NH3+)COO- thiol-lyase (deaminating), EC 4.4.1.13, 4.4.1.6, 4.4.1.8
   H2O + H+ + S-Aryl-L-cysteine -> Pyruvate + NH3 + RSH  (cytosol)
   Genes: gnl_DSMZ_unitig_0_quiver_consensus_1153011_1154315 or gnl_DSMZ_unitig_0_quiver_consensus_1877737_1876727 or gnl_DSMZ_unitig_0_quiver_consensus_2509802_2508678 or gnl_DSMZ_unitig_0_quiver_consensus_958988_957942

8. L-cystathionine L-homocysteine-lyase (deaminating; pyruvate-forming), EC 4.4.1.13, 4.4.1.6, 4.4.1.8
   H2O + (2R)-2-azaniumyl-4-{[(2R)-2-azaniumyl-2-carboxylatoethyl]sulfanyl}butanoate -> Pyruvate + NH3 + Homocysteine  (cytosol)
   Genes: gnl_DSMZ_unitig_0_quiver_consensus_1153011_1154315 or gnl_DSMZ_unitig_0_quiver_consensus_1877737_1876727 or gnl_DSMZ_unitig_0_quiver_consensus_2509802_2508678 or gnl_DSMZ_unitig_0_quiver_consensus_958988_957942

Genes: gnl_DSMZ_unitig_0_quiver_consensus_2013021_2011477, gnl_DSMZ_unitig_0_quiver_consensus_1153011_1154315, gnl_DSMZ_unitig_0_quiver_consensus_1877737_1876727, gnl_DSMZ_unitig_0_quiver_consensus_2509802_2508678, gnl_DSMZ_unitig_0_quiver_consensus_958988_957942

Subsystem: felinine and 3-methyl-3-sulfanylbutan-1-ol biosynthesis